CoA synthesis in Escherichia coli P0305260 1
Subsystem of AGORA2 Escherichia coli P0305260 1, a genome-scale metabolic model of Escherichia coli P0305260 1, version 2.01. It holds 12 reactions and 10 genes.

1. 3-methyl-2-oxobutanoate hydroxymethyltransferase (MOHMT), EC 2.1.2.11
   3-methyl-2-oxobutanoate + H2O + 5,10-Methylenetetrahydrofolate => 2-Dehydropantoate + 5,6,7,8-Tetrahydrofolate  (cytosol)
   Genes: 1125644.3.4685.peg

2. 2-dehydropantoate 2-reductase (DPR), EC 1.1.1.169
   2-Dehydropantoate + H+ + NADPH => NADP+ + (R)-Pantoate  (cytosol)
   Genes: 1125644.3.315.peg

3. pantothenate synthase (PANTS), EC 6.3.2.1
   beta-alanine + ATP + (R)-Pantoate => AMP + H+ + (R)-Pantothenate + Diphosphate  (cytosol)
   Genes: 1125644.3.4684.peg

4. Pantothenate Kinase (PNTK), EC 2.7.1.33
   ATP + (R)-Pantothenate => D-4-Phosphopantothenate + ADP + H+  (cytosol)
   Genes: 1125644.3.4132_7.peg

5. Phosphopantothenate-Cysteine Ligase (PPNCL3), EC 6.3.2.-, 6.3.2.5
   D-4-Phosphopantothenate + ATP + L-cysteine => N-((R)-4-Phosphopantothenoyl)-L-cysteine + AMP + H+ + Diphosphate  (cytosol)
   Genes: ECP03052601_RS18815

6. Phosphopantothenoylcysteine Decarboxylase (PPCDC), EC 4.1.1.36
   N-((R)-4-Phosphopantothenoyl)-L-cysteine + H+ => CO2 + Pantetheine 4-phosphate  (cytosol)
   Genes: 1125644.3.3709.peg

7. Phosphopantetheine Adenylyltransferase (Ec 2.7.7.3) (PTPAT)
   ATP + H+ + Pantetheine 4-phosphate => Dephospho-CoA + Diphosphate  (cytosol)
   Genes: 1125644.3.3704_15.peg

8. Dephospho Coenzyme A Kinase (DPCOAK), EC 2.7.1.24
   ATP + Dephospho-CoA => ADP + CoA + H+  (cytosol)
   Genes: 1125644.3.4653_12.peg

9. ATP:Pantothenate 4-Phosphotransferase (r0578), EC 2.7.1.33
   ATP + pantetheine <=> ADP + H+ + Pantetheine 4-phosphate  (cytosol)
   Genes: 1125644.3.4132_7.peg

10. (R)-4-Phosphopantothenate:L-Cysteine Ligase Ec:6.3.2.5 (r0671)
   D-4-Phosphopantothenate + CTP + L-cysteine => N-((R)-4-Phosphopantothenoyl)-L-cysteine + CMP + H+ + Diphosphate  (cytosol)
   Genes: 1125644.3.3709.peg

11. acyl-carrier protein synthase (ACPS1), EC 2.7.8.7
   apoprotein + CoA => acyl carrier protein + H+ + adenosine 3,5-bismonophosphate(4-)  (cytosol)
   Genes: ECP03052601_RS13475

12. [acyl-carrier-protein] phosphodiesterase (ACPpds), EC 3.1.4.14
   acyl carrier protein + H2O => apoprotein + H+ + Pantetheine 4-phosphate  (cytosol)
   Genes: ECP03052601_RS01500